Lactobacillus rhamnosus strain Lrh30 (Tjmoutinho/Lactobacillus): Porphyrin and chlorophyll metabolism
Organism: Lacticaseibacillus rhamnosus
14 reactions and 3 genes.
The model file names no subsystems; reactions are grouped by the subsystem or pathway that their identifiers have in BiGG, VMH, KEGG or MetaCyc, so a group may be only a fragment of its pathway.

- ATP + L-Glutamate + tRNA-Glu -> PPi + AMP + H+ + L-Glutamyl-tRNA-Glu in the cytosol. L-Glutamate:tRNA(Glu) ligase (AMP-forming) (EC 6.1.1.17, 6.1.1.24), encoded by 47715_._156_._peg_._424.
- O2 + 2 H+ + CoproporphyrinogenIII <-> 2 H2O + 2 CO2 + ProtoporphyrinogenIX in the cytosol. Coproporphyrinogen:oxygen oxidoreductase(decarboxylating) (EC 1.3.3.3), encoded by 47715_._156_._peg_._2258.
- Protoporphyrin + Fe2+ <-> Heme + 2 H+ in the cytosol. protoheme ferro-lyase (protoporphyrin-forming) (EC 4.99.1.1), encoded by 47715_._156_._peg_._2934.
- 6 H2O + 2 Protoporphyrin -> 3 O2 + 2 ProtoporphyrinogenIX in the cytosol. Protoporphyrinogen-IX:oxygen oxidoreductase (EC 1.3.3.4), no gene assigned.
- 4 CO2 + CoproporphyrinogenIII -> 4 H+ + UroporphyrinogenIII in the cytosol. Uroporphyrinogen-III carboxy-lyase (EC 4.1.1.37), no gene assigned.
- 2 S-Adenosyl-L-methionine + UroporphyrinogenIII -> 2 S-Adenosyl-homocysteine + H+ + Precorrin 2 in the cytosol. S-Adenosyl-L-methionine:uroporphyrin-III C-methyltransferase (EC 2.1.1.107), no gene assigned.
- NAD + Precorrin 2 -> NADH + 2 H+ + Sirohydrochlorin in the cytosol. S-Adenosyl-L-methionine:uroporphyrin-III C-methyltransferase (EC 1.3.1.76), no gene assigned.
- Sirohydrochlorin + Fe2+ -> 2 H+ + Siroheme in the cytosol. S-Adenosyl-L-methionine:uroporphyrin-III C-methyltransferase (EC 4.99.1.4), no gene assigned.
- Nicotinate ribonucleotide + Dimethylbenzimidazole -> H+ + Niacin + alpha-Ribazole 5'-phosphate in the cytosol. Nicotinate-nucleotide:dimethylbenzimidazole phospho-D-ribosyltransferase (EC 2.4.2.21), no gene assigned.
- H2O + alpha-Ribazole 5'-phosphate -> Phosphate + alpha-Ribazole in the cytosol. alpha-ribazole 5-phosphate phosphatase (EC 3.1.3.73), no gene assigned.
- alpha-Ribazole + Adenosylcobinamide-GDP -> H+ + GMP + Calomide in the cytosol. Adenosylcobalamin 5'-phosphate synthase (EC 2.7.8.26), no gene assigned.
- ATP + H+ + Cobinamide -> Triphosphate + Adenosyl cobinamide in the cytosol. ATP:cobinamide Cobeta-adenosyltransferase (EC 2.5.1.17), no gene assigned.
- GTP + Adenosyl cobinamide -> GDP + H+ + Adenosyl cobinamide phosphate in the cytosol. rxn04413 (EC 2.7.1.156), no gene assigned.
- GTP + Adenosyl cobinamide phosphate -> PPi + H+ + Adenosylcobinamide-GDP in the cytosol. Adenosyl cobinamide phosphate guanyltransferase (EC 2.7.7.62), no gene assigned.

Genes: 47715_._156_._peg_._424, 47715_._156_._peg_._2258, 47715_._156_._peg_._2934